Psychrobacter_sp_S23_bc19_testmultiplegenomes (TheMEMOLab/SalmonMicrobialGenomeAtlas_SMGA): Exchange/demand reaction
Organism: an organism or community that the file does not name
86 reactions.
The model file names no subsystems; reactions are grouped by the subsystem or pathway that their identifiers have in BiGG, VMH, KEGG or MetaCyc, so a group may be only a fragment of its pathway.

1. DM_atp_c_
   ATP + H2O => H+ + ADP + Phosphate  (cytosol)

Boundary reactions, extracellular space, both ways: Acetoacetate; Adenosylcobalamin; 2-Oxoglutarate; L-Alanine; D-Alanyl-D-alanine; S-Adenosyl-L-methionine; L-Arginine; L-Asparagine; Arsenite; L-Aspartate; (R)-3-Hydroxybutanoate; Biotin; Butyrate (n-C4:0); Calcium; Cob(I)alamin; Cob II alamin C62H88CoN13O14P; Cadmium; Cys Gly; Choline; Chloride; CO2; Co2+; Copper; L-Cysteine; Iron (Fe3+); Folate; D-Glucose; L-Glutamine; L-Glutamate; Glycine; Glycine betaine; glycys; H+; Hydrogen; H2O; Mercury charged 2; L-Histidine; L-Isoleucine; Potassium; L-Lactate; L-Leucine; L-Lysine; L-Malate; Maltose; Methanol; D-Methionine; L-Methionine; L-methionine-R-sulfoxide; L-Methionine Sulfoxide; Magnesium; Manganese; Sodium; Nicotinate; Ammonium; Nickel; NMN; Nitrite; Nitrate; O2; Ornithine; Pb; L-Phenylalanine; Protoheme; Phosphate; pnto_R; Diphosphate; L-Proline; Putrescine; Pyridoxal; Riboflavin; L-Serine; Sulfate; Spermidine; Thiamin; L-Threonine; Thymine; L-Tryptophan; Thiosulfate; Tetradecanoate (n-C14:0); L-Tyrosine; Uracil; Urea; L-Valine; Zinc.

Boundary reactions, cytosol, both ways: Biomass: total.